One subsystem of Path2Models BMID000000141871, a genome-scale metabolic model of Xenorhabdus bovienii (strain SS-2004): 3 reactions and 4 genes.
The model assigns no subsystems; reactions are grouped by the KEGG pathway of their KEGG reaction, so a group may be only a fragment of its pathway. Arrows are two-way because the pipeline did not curate directions.

1. L-Valine:2-oxoglutarate aminotransferase, EC 2.6.1.42, 2.6.1.6
   3-methyl-2-oxobutanoate + L-glutamate <=> L-valine zwitterion + 2-oxoglutarate  (intracellular)
   Genes: XBJ1_4193 or XBJ1_0241 or XBJ1_2928 or MetaCyc_GHLH_4188_MONOMER
   KEGG R01214

2. L-Isoleucine:2-oxoglutarate aminotransferase, EC 2.6.1.42, 2.6.1.67
   2-oxoglutarate + L-isoleucine zwitterion <=> (S)-3-methyl-2-oxovalerate + L-glutamate  (intracellular)
   Genes: XBJ1_4193 or MetaCyc_GHLH_4188_MONOMER
   KEGG R02199

3. L-Leucine:2-oxoglutarate aminotransferase, EC 2.6.1.42, 2.6.1.6, 2.6.1.67
   4-methyl-2-oxopentanoate + L-glutamate <=> L-leucine zwitterion + 2-oxoglutarate  (intracellular)
   Genes: XBJ1_4193 or MetaCyc_GHLH_4188_MONOMER
   KEGG R01090

Subsystem: Glucosinolate biosynthesis